One subsystem of AGORA 1.03 Solobacterium moorei F0204, a genome-scale metabolic model of Solobacterium moorei F0204: 4 reactions and 3 genes.

1. N-acetylglutamate synthase, EC 2.3.1.1
   Acetyl-CoA + L-glutamate(1-) => N-acetyl-L-glutamate(2-) + CoA + H+  (cytosol)
   Genes: 706433.3.peg.14

2. L-Glutamate 5-Semialdehyde Dehydratase (Spontaneous)
   L-Glutamate 5-semialdehyde => 1-Pyrroline-5-carboxylate + H2O + H+  (cytosol)
   Genes: unknown gene

3. ornithine carbamoyltransferase, EC 2.1.3.3
   Carbamoyl phosphate + Ornithine <=> L-citrulline + H+ + phosphate  (cytosol)
   Genes: g.3055.peg.1689

4. Ornithine Decarboxylase, EC 4.1.1.17
   H+ + Ornithine => CO2 + Putrescine  (cytosol)
   Genes: g.3055.peg.398

Subsystem: Urea cycle